One subsystem of Path2Models BMID000000141644, a genome-scale metabolic model of Chlamydophila pecorum (strain ATCC VR-628 / E58): 1 reaction and 1 gene.
The model assigns no subsystems; reactions are grouped by the KEGG pathway of their KEGG reaction, so a group may be only a fragment of its pathway. Arrows are two-way because the pipeline did not curate directions.

reaction | equation | compartment | EC | gene rule | PMID
L-tyrosine:2-oxoglutarate aminotransferase | 2-oxoglutarate + L-tyrosine zwitterion <-> 3-(4-hydroxyphenyl)pyruvate + L-glutamate | intracellular | 2.6.1.1, 2.6.1.5, 2.6.1.57, 2.6.1.9 | MetaCyc_GHCA_285_MONOMER | -

Subsystem: Novobiocin biosynthesis